Pathway: Nitrotoluene degradation - Klebsiella aerogenes EA1509E
KEGG pathway ear00633
Organism: Klebsiella aerogenes EA1509E (Prokaryotes > Bacteria > Enterobacteria > Klebsiella)
Genes are placed on KEGG's reference pathway by orthology. The organism may not use every step.
Class: Metabolism > Xenobiotics biodegradation and metabolism

Reactions:
Trinitrotoluene => 4-Hydroxylamino-2,6-dinitrotoluene. Trinitrotoluene + 2 NADPH + 2 H+ <=> 4-Hydroxylamino-2,6-dinitrotoluene + 2 NADP+ + H2O (R08014, EC 1.-.-.-). Catalysed by nitroreductase: CCG30992; nitroreductase / dihydropteridine reductase: CCG31281.
Trinitrotoluene => 4-Hydroxylamino-2,6-dinitrotoluene. Trinitrotoluene + 2 NADH + 2 H+ <=> 4-Hydroxylamino-2,6-dinitrotoluene + 2 NAD+ + H2O (R08017, EC 1.-.-.-). Catalysed by nitroreductase: CCG30992; nitroreductase / dihydropteridine reductase: CCG31281.
Trinitrotoluene => 2-Hydroxylamino-4,6-dinitrotoluene. Trinitrotoluene + 2 NADH + 2 H+ <=> 2-Hydroxylamino-4,6-dinitrotoluene + 2 NAD+ + H2O (R08042, EC 1.-.-.-). Catalysed by nitroreductase: CCG30992; nitroreductase / dihydropteridine reductase: CCG31281.
